105219.63 (emmamglass/ProbioticsAndWomensHealth): Cysteine and methionine metabolism
Organism: Ralstonia mannitolilytica
29 reactions and 35 genes.
The model file names no subsystems; reactions are grouped by the subsystem or pathway that their identifiers have in BiGG, VMH, KEGG or MetaCyc, so a group may be only a fragment of its pathway.
Identifiers like pmx:PERMA_1873 are KEGG genes, often of other species, which seem to stand in for this genome's matching genes.

- 1,2-dihydroxy-3-keto-5-methylthiopentene + O2 → Formate + 4-methylthio 2-oxobutyrate + 2 H+ in the cytosol. 1,2-Dihydroxy-5-(Methylthio)Pent-1-En-3-One:Oxygen Oxidoreductase (EC 1.13.11.54), encoded by pmx:PERMA_1873.
- L-Glutamate + 4-methylthio 2-oxobutyrate ⇌ L-Methionine + 2-Oxoglutarate in the cytosol. 2-keto-4-methylthiobutyrate transamination (EC 2.6.1.5, 2.6.1.57), encoded by rmn:TK49_16945 or rmn:TK49_09280.
- L-Cysteate + 2-Oxoglutarate ⇌ 3-Sulfopyruvate + L-Glutamate in the cytosol. L-Cysteate:2-oxoglutarate aminotransferase (EC 2.6.1.1), encoded by mwo:MWSIV6_0426.
- 3-Sulfinoalanine + 2-Oxoglutarate ⇌ 3-Sulfinopyruvate + L-Glutamate in the cytosol. 3-Sulfino-L-Alanine:2-Oxoglutarate Aminotransferase (EC 2.6.1.1), encoded by mwo:MWSIV6_0426.
- Mercaptopyruvate + L-Glutamate ⇌ 2-Oxoglutarate + L-Cysteine in the cytosol. CGT (EC 2.6.1.1, 2.6.1.3), encoded by mwo:MWSIV6_0426.
- H2O + L-Cysteine → NH3 + Pyruvate + H+ + H2S in the cytosol. L-Cysteine Hydrogen-Sulfide-Lyase (Deaminating; Pyruvate-Forming) (EC 4.1.99.1, 4.4.1.1, 4.4.1.28), encoded by rmn:TK49_17375 or pci:PCH70_24310 or rmn:TK49_12170 or pazo:AYR47_21585.
- L-Cystine + H2O ⇌ Thiocysteine + NH3 + Pyruvate in the cytosol. L-Cystine L-Cysteine-Lyase (Deaminating) (EC 4.4.1.1, 4.4.1.8), encoded by rmn:TK49_17375 or pci:PCH70_24310 or rmn:TK49_12170 or pazo:AYR47_21585.
- Sulfite + Mercaptopyruvate ⇌ Pyruvate + H2S2O3 in the cytosol. 3-Mercaptopyruvate:cyanide sulfurtransferase (EC 2.8.1.2), encoded by rmn:TK49_14580.
- H2S2O3 + O-Acetyl-L-serine ⇌ S-sulfocysteine + Acetate + H+ in the cytosol. O3-Acetyl-L-serine acetate-lyase (adding hydrogen sulfide) (EC 2.5.1.47, 2.5.1.48), encoded by rmn:TK49_08850.
- H2S + O-Acetyl-L-homoserine → Homocysteine + Acetate in the cytosol. O-Acetyl-L-Homoserine:Hydrogen Sulfide S-(3-Amino-3-Carboxypropyl)Transferase (EC 2.5.1.49, 4.2.99.10), encoded by rmn:TK49_20390 or rpm:RSPPHO_02409 or rmn:TK49_18655 or rmn:TK49_12585.
- 5-Methyltetrahydropteroyltri-L-glutamate + Homocysteine → Tetrahydropteroyltri-L-glutamate + L-Methionine in the cytosol. 5-Methyltetrahydropteroyltriglutamate---Homocysteine S-Methyltransferase (EC 2.1.1.14), encoded by rmn:TK49_17290.
- H2O + ATP + L-Methionine → Phosphate + PPi + S-Adenosyl-L-methionine + H+ in the cytosol. Methionine Adenosyltransferase (EC 2.5.1.6), encoded by rmn:TK49_03760.
- DNA cytosine + S-Adenosyl-L-methionine ⇌ DNA 5-methylcytosine + S-Adenosyl-homocysteine + H+ in the cytosol. DNA (cytosine-5-)-methyltransferase (EC 2.1.1.37), encoded by mani:DP067_03585 or rmn:TK49_23475 or ank:AnaeK_3948.
- H2O + S-Adenosyl-homocysteine ⇌ S-Ribosylhomocysteine + Adenine in the cytosol. S-Adenosyl-L-homocysteine homocysteinylribohydrolase (EC 3.2.2.9), encoded by rmn:TK49_19865.
- 5-Methylthioadenosine + H2O ⇌ 5-Methylthio-D-ribose + Adenine in the cytosol. 5'-methylthioadenosine nucleosidase (EC 3.2.2.16, 3.2.2.9), encoded by rmn:TK49_19865.
- methylthioribose-1-phosphate + Adenine → Phosphate + 5-Methylthioadenosine in the cytosol. S-Methyl-5'-Thioadenosine:Phosphate S-Methyl-5-Thio-Alpha-D-Ribosyl-Transferase (EC 2.4.2.28), encoded by thef:E1B22_09150.
- Putrescine + S-Adenosylmethioninamine ⇌ Spermidine + H+ + 5-Methylthioadenosine in the cytosol. Putrescine Aminopropyltransferase (EC 2.5.1.16), encoded by rpi:Rpic_4120 or reh:H16_A2643.
- Spermine + H+ + 5-Methylthioadenosine ⇌ Spermidine + S-Adenosylmethioninamine in the cytosol. S-Adenosylmethioninamine:Spermidine 3-Aminopropyltransferase (EC 2.5.1.16, 2.5.1.22), encoded by rpi:Rpic_4120 or reh:H16_A2643.
- H2O + S-Adenosyl-homocysteine ⇌ Homocysteine + Adenosine in the cytosol. ADENOSYLHOMOCYSTEINASE-RXN (EC 3.3.1.1), encoded by rmn:TK49_03060.
- 5-Methyltetrahydrofolate + Homocysteine ⇌ L-Methionine + Tetrahydrofolate in the cytosol. 5-Methyltetrahydrofolate:L-homocysteine S-methyltransferase (EC 2.1.1.13), encoded by rpf:Rpic12D_0155 or rmn:TK49_04515.
- S-Adenosyl-L-methionine + H+ → CO2 + S-Adenosylmethioninamine in the cytosol. Adenosylmethionine Decarboxylase (EC 4.1.1.50), encoded by rmn:TK49_21040.
- H2S + O-Acetyl-L-serine → Acetate + L-Cysteine in the cytosol. Cysteine Synthase (EC 2.5.1.47, 2.5.1.65), encoded by pfla:Pflav_073950 or tsv:DSM104635_02756.
- NAD + (2R)-3-Sulfolactate ⇌ NADH + H+ + 3-Sulfopyruvate in the cytosol. (R)-2-hydroxyacid:NAD+ oxidoreductase (EC 1.1.1.272, 1.1.1.337), encoded by rmn:TK49_13630.
- L-Serine ⇌ Dehydroalanine + H2O in the cytosol. L-Serine hydro-lyase (deaminating) (EC 4.3.1.17), encoded by rmn:TK49_02175.
- L-Homoserine + Succinyl-CoA → O-Succinyl-L-homoserine + CoA in the cytosol. Homoserine O-Succinyltransferase (EC 2.3.1.46), encoded by teq:TEQUI_0452 or rmn:TK49_03420.
- Acetyl-CoA + L-Homoserine → CoA + O-Acetyl-L-homoserine in the cytosol. Acetyl-CoA:L-homoserine O-acetyltransferase (EC 2.3.1.31), encoded by teq:TEQUI_0452 or rmn:TK49_03420.
- (2R)-2-azaniumyl-4-{[(2R)-2-azaniumyl-2-carboxylatoethyl]sulfanyl}butanoate + H2O → NH3 + Pyruvate + Homocysteine in the cytosol. Beta-cystathionase (EC 4.4.1.8), encoded by rmn:TK49_17375 or pci:PCH70_24310 or rmn:TK49_12170 or pazo:AYR47_21585.
- Acetyl-CoA + L-Serine ⇌ CoA + O-Acetyl-L-serine in the cytosol. Serine Acetyltransferase (EC 2.3.1.30), encoded by rmn:TK49_09900.
- 3-Sulfinoalanine + H+ ⇌ Sulfur dioxide + L-Alanine in the cytosol. 3-Sulfino-L-alanine 4-carboxy-lyase (EC 4.1.1.12), encoded by rmn:TK49_17160.

Genes: rmn:TK49_20390, rpm:RSPPHO_02409, rmn:TK49_18655, rmn:TK49_12585, pmx:PERMA_1873, rmn:TK49_02175, rmn:TK49_19865, rmn:TK49_16945, rmn:TK49_09280, teq:TEQUI_0452, rmn:TK49_03420, mwo:MWSIV6_0426, mani:DP067_03585, rmn:TK49_23475, ank:AnaeK_3948, rmn:TK49_03760, pfla:Pflav_073950, tsv:DSM104635_02756, rmn:TK49_17375, pci:PCH70_24310, rmn:TK49_12170, pazo:AYR47_21585, rmn:TK49_17290, rpi:Rpic_4120, reh:H16_A2643, rpf:Rpic12D_0155, rmn:TK49_04515, rmn:TK49_21040, rmn:TK49_09900, rmn:TK49_08850, rmn:TK49_03060, thef:E1B22_09150, rmn:TK49_14580, rmn:TK49_17160, rmn:TK49_13630